Pathway: Degradation of aromatic compounds - Georgenia phoenicis
KEGG pathway gpe01220
Organism: Georgenia phoenicis (Prokaryotes > Bacteria > Actinomycetota > Georgenia)
The steps and any description are KEGG's general ones. This genome's genes are matched to them by orthology.
Only part of this genome's gene assignments is listed here.
Class: Pathway map

Reactions
  Acetaldehyde => Acetyl-CoA. Acetaldehyde + CoA + NAD+ <=> Acetyl-CoA + NADH + H+ (R00228, EC 1.2.1.10). Catalysed by acetaldehyde dehydrogenase / alcohol dehydrogenase: adhE (AA0005_16095).
  1-Hydroxymethylnaphthalene => 1-Naphthaldehyde. 1-Hydroxymethylnaphthalene + NAD+ <=> 1-Naphthaldehyde + NADH + H+ (R06917, EC 1.1.1.1). Catalysed by acetaldehyde dehydrogenase / alcohol dehydrogenase: adhE.
  (2-Naphthyl)methanol => 2-Naphthaldehyde. (2-Naphthyl)methanol + NAD+ <=> 2-Naphthaldehyde + NADH + H+ (R06927, EC 1.1.1.1). Catalysed by acetaldehyde dehydrogenase / alcohol dehydrogenase: adhE.
